Pathway: O-Antigen nucleotide sugar biosynthesis - Microbulbifer sp. CNSA002
KEGG pathway mcns00541
Organism: Microbulbifer sp. CNSA002 (Prokaryotes > Bacteria > other Gammaproteobacteria > Microbulbifer)
The steps and any description are KEGG's general ones. This genome's genes are matched to them by orthology.
Only part of this genome's gene assignments is listed here.
Class: Metabolism > Glycan biosynthesis and metabolism

[CMP-KDO biosynthesis, ribulose-5P => CMP-KDO (module M00063, complete in this genome)]
Step 1: D-Ribulose 5-phosphate <=> D-Arabinose 5-phosphate. D-Arabinose 5-phosphate <=> D-Ribulose 5-phosphate (R01530, EC 5.3.1.13). Catalysed by arabinose-5-phosphate isomerase: ACG1BZ_18140.
Step 2: D-Arabinose 5-phosphate => 3-Deoxy-D-manno-octulosonate 8-phosphate. 3-Deoxy-D-manno-octulosonate 8-phosphate + Orthophosphate <=> Phosphoenolpyruvate + D-Arabinose 5-phosphate + H2O (R03254, EC 2.5.1.55). Catalysed by 2-dehydro-3-deoxyphosphooctonate aldolase (KDO 8-P synthase): kdsA (ACG1BZ_06390).
Step 3: 3-Deoxy-D-manno-octulosonate 8-phosphate => 3-Deoxy-D-manno-octulosonate. 3-Deoxy-D-manno-octulosonate 8-phosphate + H2O <=> 3-Deoxy-D-manno-octulosonate + Orthophosphate (R03350, EC 3.1.3.45). Catalysed by 3-deoxy-D-manno-octulosonate 8-phosphate phosphatase (KDO 8-P phosphatase): ACG1BZ_18145.
Step 4: 3-Deoxy-D-manno-octulosonate => CMP-3-deoxy-D-manno-octulosonate. CTP + 3-Deoxy-D-manno-octulosonate <=> Diphosphate + CMP-3-deoxy-D-manno-octulosonate (R03351, EC 2.7.7.38). Catalysed by 3-deoxy-manno-octulosonate cytidylyltransferase (CMP-KDO synthetase): kdsB (ACG1BZ_10975).

[dTDP-L-Rha biosynthesis, Glc-1P => dTDP-L-Rha (module M00793, complete in this genome)]
Step 1: D-Glucose 1-phosphate => dTDP-glucose. dTTP + D-Glucose 1-phosphate <=> Diphosphate + dTDP-glucose (R02328, EC 2.7.7.24). Catalysed by glucose-1-phosphate thymidylyltransferase: rfbA (ACG1BZ_04210).
Step 2: dTDP-glucose => dTDP-4-oxo-6-deoxy-D-glucose. dTDP-glucose <=> dTDP-4-oxo-6-deoxy-D-glucose + H2O (R06513, EC 4.2.1.46). Catalysed by dTDP-glucose 4,6-dehydratase: rfbB (ACG1BZ_04225).
Step 3: dTDP-4-oxo-6-deoxy-D-glucose <=> dTDP-4-dehydro-beta-L-rhamnose (R06514, EC 5.1.3.13). Catalysed by dTDP-4-dehydrorhamnose 3,5-epimerase: rfbC (ACG1BZ_04215).
Step 4: dTDP-4-dehydro-beta-L-rhamnose => dTDP-L-rhamnose. dTDP-L-rhamnose + NADP+ <=> dTDP-4-dehydro-beta-L-rhamnose + NADPH + H+ (R02777, EC 1.1.1.133). Catalysed by dTDP-4-dehydrorhamnose reductase: ACG1BZ_02835, rfbD (ACG1BZ_04220).

[UDP-QuiNAc biosynthesis, UDP-GlcNAc => UDP-QuiNAc (module M01009, complete in this genome)]
Step 1: UDP-N-acetyl-alpha-D-glucosamine => UDP-2-acetamido-4-dehydro-2,6-dideoxyglucose. UDP-N-acetyl-alpha-D-glucosamine <=> UDP-2-acetamido-4-dehydro-2,6-dideoxyglucose + H2O (R10266, EC 4.2.1.135). Catalysed by UDP-N-acetylglucosamine 4,6-dehydratase: ACG1BZ_15860.
Step 2: UDP-2-acetamido-4-dehydro-2,6-dideoxyglucose => UDP-2-acetamido-2,6-dideoxy-alpha-D-glucose. UDP-2-acetamido-4-dehydro-2,6-dideoxyglucose + NADPH + H+ <=> UDP-2-acetamido-2,6-dideoxy-alpha-D-glucose + NADP+ (R12556, EC 1.1.1.426). Catalysed by UDP-N-acetyl-alpha-D-quinovosamine dehydrogenase: ACG1BZ_14000. Alternatively: UDP-2-acetamido-4-dehydro-2,6-dideoxyglucose + NADH + H+ <=> UDP-2-acetamido-2,6-dideoxy-alpha-D-glucose + NAD+ (R12760, EC 1.1.1.426). Catalysed by UDP-N-acetyl-alpha-D-quinovosamine dehydrogenase: ACG1BZ_14000.

[GDP-L-Fuc biosynthesis, GDP-Man => GDP-L-Fuc (module M01016, complete in this genome)]
Step 1: GDP-mannose => GDP-4-dehydro-6-deoxy-D-mannose. GDP-mannose <=> GDP-4-dehydro-6-deoxy-D-mannose + H2O (R00888, EC 4.2.1.47). Catalysed by GDPmannose 4,6-dehydratase: gmd (ACG1BZ_14605).
Step 2: GDP-4-dehydro-6-deoxy-D-mannose => GDP-L-fucose. GDP-L-fucose + NADP+ <=> GDP-4-dehydro-6-deoxy-D-mannose + NADPH + H+ (R05692, EC 1.1.1.271). Catalysed by GDP-L-fucose synthase: ACG1BZ_14600.

[GDP-DDmanHep biosynthesis, sedoheptulose-7P => GDP-DDmanHep (module M01028, partly present)]
Step 1: Sedoheptulose 7-phosphate <=> D-glycero-alpha-D-manno-Heptose 7-phosphate (R09769, EC 5.3.1.28). Catalysed by D-sedoheptulose 7-phosphate isomerase: ACG1BZ_18025.
Step 2: D-glycero-alpha-D-manno-Heptose 7-phosphate => D-glycero-alpha-D-manno-Heptose 1,7-bisphosphate. Reaction R09770.
Step 3: D-glycero-alpha-D-manno-Heptose 1,7-bisphosphate => D-glycero-alpha-D-manno-Heptose 1-phosphate. D-glycero-alpha-D-manno-Heptose 1,7-bisphosphate + H2O <=> D-glycero-alpha-D-manno-Heptose 1-phosphate + Orthophosphate (R09771, EC 3.1.3.83). Catalysed by D-glycero-D-manno-heptose 1,7-bisphosphate phosphatase: gmhB (ACG1BZ_00070).
Step 4: D-glycero-alpha-D-manno-Heptose 1-phosphate => GDP-D-glycero-alpha-D-manno-heptose. Reaction R09772.

[Further reactions]
  UDP-glucose => UDP-glucuronate. UDP-glucose + H2O + 2 NAD+ <=> UDP-glucuronate + 2 NADH + 2 H+ (R00286, EC 1.1.1.22). Catalysed by UDPglucose 6-dehydrogenase: ACG1BZ_21180.
  Sedoheptulose 7-phosphate <=> D-glycero-beta-D-manno-Heptose 7-phosphate (R05645, EC 5.3.1.28). Catalysed by D-sedoheptulose 7-phosphate isomerase: ACG1BZ_18025.
  D-glycero-beta-D-manno-Heptose 1,7-bisphosphate => D-glycero-beta-D-manno-Heptose 1-phosphate. D-glycero-beta-D-manno-Heptose 1,7-bisphosphate + H2O <=> D-glycero-beta-D-manno-Heptose 1-phosphate + Orthophosphate (R05647, EC 3.1.3.82). Catalysed by D-glycero-D-manno-heptose 1,7-bisphosphate phosphatase: gmhB.
  D-Mannose 1-phosphate <=> GDP-mannose. GTP + D-Mannose 1-phosphate <=> Diphosphate + GDP-mannose (R00885, EC 2.7.7.13). Catalysed by mannose-1-phosphate guanylyltransferase / mannose-6-phosphate isomerase: ACG1BZ_02820.
  D-Glucose 1-phosphate <=> UDP-glucose. UTP + D-Glucose 1-phosphate <=> Diphosphate + UDP-glucose (R00289, EC 2.7.7.9). Catalysed by UTP--glucose-1-phosphate uridylyltransferase: galU (ACG1BZ_02850).
  N-Acetyl-alpha-D-glucosamine 1-phosphate => UDP-N-acetyl-alpha-D-glucosamine. UTP + N-Acetyl-alpha-D-glucosamine 1-phosphate <=> Diphosphate + UDP-N-acetyl-alpha-D-glucosamine (R00416, EC 2.7.7.23). Catalysed by bifunctional UDP-N-acetylglucosamine pyrophosphorylase / glucosamine-1-phosphate N-acetyltransferase: glmU (ACG1BZ_23175).

[Modules complete in this genome]
  CMP-KDO biosynthesis, ribulose-5P => CMP-KDO (M00063)
  dTDP-L-Rha biosynthesis, Glc-1P => dTDP-L-Rha (M00793)
  GDP-L-Fuc biosynthesis, GDP-Man => GDP-L-Fuc (M01016)
  UDP-QuiNAc biosynthesis, UDP-GlcNAc => UDP-QuiNAc (M01009)
